One subsystem of AGORA2 Lactobacillus reuteri CF48 3A, a genome-scale metabolic model of Lactobacillus reuteri CF48 3A, version 2.01: 125 reactions and 77 genes.
Reactions are grouped by the subsystem they have in other AGORA2 strains.

reaction | equation | compartment | EC | gene rule | PMID
S-Propane-1,2-diol facilitated transport | (S)-propane-1,2-diol [extracellular] <-> (S)-propane-1,2-diol [cytoplasm] | several | - | - | -
1,3-propanediol transporter via diffusion | Propane-1,3-diol [extracellular] <-> Propane-1,3-diol [cytoplasm] | several | - | - | -
4-aminobenzoic acid transport via proton symport | 4-Aminobenzoate [extracellular] + H+ [extracellular] -> 4-Aminobenzoate [cytoplasm] + H+ [cytoplasm] | several | - | - | -
5-Fluorouracil transport via Faciliated Diffusion | 5-Fluorouracil [extracellular] <-> 5-Fluorouracil [cytoplasm] | several | - | - | -
Acetaldehyde Reversible Transport | Acetaldehyde [extracellular] <-> Acetaldehyde [cytoplasm] | several | - | - | -
acetate transporter | Acetate [extracellular] <-> Acetate [cytoplasm] | several | - | - | -
adenine transport in via proton symport | Adenine [extracellular] + H+ [extracellular] -> Adenine [cytoplasm] + H+ [cytoplasm] | several | - | - | -
Transport of Alanine via Pat4 | L-alanine [extracellular] <-> L-alanine [cytoplasm] | several | - | 525341.3.300.peg or 525341.3.755.peg | -
L-arabinose transport via ABC system | L-arabinose [extracellular] + ATP [cytoplasm] + H2O [cytoplasm] -> ADP [cytoplasm] + L-arabinose [cytoplasm] + H+ [cytoplasm] + phosphate [cytoplasm] | several | 3.6.3.17 | - | -
L-arabinose transport via proton symport | L-arabinose [extracellular] + H+ [extracellular] <-> L-arabinose [cytoplasm] + H+ [cytoplasm] | several | - | 525341.3.peg.1785 | -
L-arginine transport via ABC system | L-arginine [extracellular] + ATP [cytoplasm] + H2O [cytoplasm] -> ADP [cytoplasm] + L-arginine [cytoplasm] + H+ [cytoplasm] + phosphate [cytoplasm] | several | 3.6.3.21 | - | -
Y+Lat2 Utilized Transport | L-arginine [extracellular] + Ornithine [cytoplasm] <-> L-arginine [cytoplasm] + Ornithine [extracellular] | several | - | 525341.3.142.peg or 525341.3.143.peg or 525341.3.408.peg or 525341.3.409.peg or 525341.3.592.peg or 525341.3.593.peg or 525341.3.595.peg or 525341.3.641.peg | -
arsenobetaine transport in via ABC system | Arsenobetaine [extracellular] + ATP [cytoplasm] + H2O [cytoplasm] -> ADP [cytoplasm] + Arsenobetaine [cytoplasm] + H+ [cytoplasm] + phosphate [cytoplasm] | several | - | 525341.3.peg.1111 | -
L-asparagine reversible transport via proton symport | L-asparagine [extracellular] + H+ [extracellular] <-> L-asparagine [cytoplasm] + H+ [cytoplasm] | several | - | - | -
L-aspartate transport via ABC system | L-aspartate [extracellular] + ATP [cytoplasm] + H2O [cytoplasm] -> ADP [cytoplasm] + L-aspartate [cytoplasm] + H+ [cytoplasm] + phosphate [cytoplasm] | several | 3.6.3.21 | - | -
Biotin transport via ABC system | ATP [cytoplasm] + Biotin [extracellular] + H2O [cytoplasm] -> ADP [cytoplasm] + Biotin [cytoplasm] + H+ [cytoplasm] + phosphate [cytoplasm] | several | - | 525341.3.930_16.peg | -
Benzamide transport via proton symport | Benzamide [extracellular] + H+ [extracellular] <-> Benzamide [cytoplasm] + H+ [cytoplasm] | several | - | - | -
beta-glucuronidase reaction product export Benzoate | benzoate [cytoplasm] -> benzoate [extracellular] | several | - | - | -
calcium transport via ABC system | ATP [cytoplasm] + calcium(2+) [extracellular] + H2O [cytoplasm] -> ADP [cytoplasm] + calcium(2+) [cytoplasm] + H+ [cytoplasm] + phosphate [cytoplasm] | several | 3.6.3, 3.6.3.8 | - | -
Cobalamin secretion | Cob(I)alamin [cytoplasm] -> Cob(I)alamin [extracellular] | several | - | - | -
cadmium transport out via ABC system | ATP [cytoplasm] + Cadmium [cytoplasm] + H2O [cytoplasm] -> ADP [cytoplasm] + Cadmium [extracellular] + H+ [cytoplasm] + phosphate [cytoplasm] | several | 3.6.3.3, 3.6.3.46 | 525341.3.peg.1358 or 525341.3.peg.1632 | -
cadmium transport out via antiport, reversible | Cadmium [cytoplasm] + H+ [extracellular] + potassium [extracellular] <-> Cadmium [extracellular] + H+ [cytoplasm] + potassium [cytoplasm] | several | - | 525341.3.peg.1856 | -
potassium transport via uniport reversible (facilitated diffusion) | potassium [extracellular] <-> potassium [cytoplasm] | several | - | - | -
potassium proton antiporter irreversible | H+ [extracellular] + potassium [cytoplasm] -> H+ [cytoplasm] + potassium [extracellular] | several | - | 525341.3.peg.606 and 525341.3.peg.607 | -
Zinc transport out via antiport | H+ [extracellular] + potassium [extracellular] + Zinc [cytoplasm] <-> H+ [cytoplasm] + potassium [cytoplasm] + Zinc [extracellular] | several | - | 525341.3.peg.1856 | -
zinc transport via ABC system | ATP [cytoplasm] + H2O [cytoplasm] + Zinc [extracellular] -> ADP [cytoplasm] + H+ [cytoplasm] + phosphate [cytoplasm] + Zinc [cytoplasm] | several | 3.6.3.5 | 525341.3.peg.1077 and 525341.3.peg.1078 and 525341.3.peg.1079 | -
CO2 Transporter via Diffusion | CO2 [extracellular] <-> CO2 [cytoplasm] | several | - | - | -
Crotono-betaine ABC transport | ATP [cytoplasm] + crotonobetaine [extracellular] + H2O [cytoplasm] -> ADP [cytoplasm] + crotonobetaine [cytoplasm] + H+ [cytoplasm] + phosphate [cytoplasm] | several | - | 525341.3.peg.1111 | -
L-cysteine reversible transport via proton symport | L-cysteine [extracellular] + H+ [extracellular] <-> L-cysteine [cytoplasm] + H+ [cytoplasm] | several | - | - | -
Cobalt transport via ABC system | ATP [cytoplasm] + Co2+ [extracellular] + H2O [cytoplasm] -> ADP [cytoplasm] + Co2+ [cytoplasm] + H+ [cytoplasm] + phosphate [cytoplasm] | several | - | - | -
diacetyl transport out via proton antiport | Diacetyl [cytoplasm] + H+ [extracellular] -> Diacetyl [extracellular] + H+ [cytoplasm] | several | - | - | -
D-Alanine Transport via Proton Symport | D-alanine [extracellular] + H+ [extracellular] <-> D-alanine [cytoplasm] + H+ [cytoplasm] | several | - | 525341.3.peg.300 or 525341.3.peg.300 or 525341.3.peg.755 or 525341.3.peg.755 | -
Dextrin uptake via ABC transporter | ATP [cytoplasm] + Dextrin [extracellular] + H2O [cytoplasm] -> ADP [cytoplasm] + Dextrin [cytoplasm] + H+ [cytoplasm] + phosphate [cytoplasm] | several | - | - | -
5,6-Dihydro 5-Fluoro Uracil Transport via Faciliated Diffusion | 5,6-Dihydro-5-fluorouracil [extracellular] <-> 5,6-Dihydro-5-fluorouracil [cytoplasm] | several | - | - | -
Deoxyribose transport via ABC system | ATP [cytoplasm] + 2-deoxy-D-ribose [extracellular] + H2O [cytoplasm] -> ADP [cytoplasm] + 2-deoxy-D-ribose [cytoplasm] + H+ [cytoplasm] + phosphate [cytoplasm] | several | - | 525341.3.peg.486 | -
d_Serine transport via proton symport | H+ [extracellular] + D-serine [extracellular] <-> H+ [cytoplasm] + D-serine [cytoplasm] | several | - | 525341.3.peg.300 or 525341.3.peg.755 | -
D-Lactate Transport via Proton Symport | H+ [extracellular] + D-lactate [extracellular] <-> H+ [cytoplasm] + D-lactate [cytoplasm] | several | - | - | -
ethanol reversible transport via proton symport | Ethanol [extracellular] + H+ [extracellular] <-> Ethanol [cytoplasm] + H+ [cytoplasm] | several | - | - | -
5-fluorocytosine transport via Faciliated Diffusion | 5-Fluorocytosine [extracellular] <-> 5-Fluorocytosine [cytoplasm] | several | - | - | -
iron (II) transport via ABC system | ATP [cytoplasm] + Fe2+ [extracellular] + H2O [cytoplasm] -> ADP [cytoplasm] + Fe2+ [cytoplasm] + H+ [cytoplasm] + phosphate [cytoplasm] | several | - | 525341.3.peg.1602 | -
iron (III) transport via ABC system | ATP [cytoplasm] + Fe3+ [extracellular] + H2O [cytoplasm] -> ADP [cytoplasm] + Fe3+ [cytoplasm] + H+ [cytoplasm] + phosphate [cytoplasm] | several | 3.6.3.30 | - | -
Folate Transport by ABCa11 | ATP [cytoplasm] + Folate [cytoplasm] + H2O [cytoplasm] -> ADP [cytoplasm] + Folate [extracellular] + H+ [cytoplasm] + phosphate [cytoplasm] | several | - | 525341.3.1955_26.peg or 525341.3.1956_27.peg or 525341.3.1957_27.peg or 525341.3.375_25.peg or 525341.3.376_25.peg | -
Folate secretion | Folate [cytoplasm] -> Folate [extracellular] | several | - | - | -
formate transport via diffusion | Formate [extracellular] <-> Formate [cytoplasm] | several | - | - | -
Galactitol transport via PEP:Pyr PTS | galactitol [extracellular] + Phosphoenolpyruvate [cytoplasm] -> Galactitol 1-phosphate [cytoplasm] + Pyruvate [cytoplasm] | several | - | (525341.3.peg.110 and 525341.3.peg.1638) or (525341.3.peg.110 and 525341.3.peg.1892) | -
D-galactose transport via ABC system | ATP [cytoplasm] + D-Galactose [extracellular] + H2O [cytoplasm] -> ADP [cytoplasm] + D-Galactose [cytoplasm] + H+ [cytoplasm] + phosphate [cytoplasm] | several | 3.6.3.17 | - | -
Galactose Transport (Uniport) | D-Galactose [extracellular] <-> D-Galactose [cytoplasm] | several | - | - | -
D-Galactose Transport via Proton Symport | D-Galactose [extracellular] + 2 H+ [extracellular] -> D-Galactose [cytoplasm] + 2 H+ [cytoplasm] | several | - | 525341.3.peg.1785 or 525341.3.peg.485 | -
gbbtn[c] ABC transport | ATP [cytoplasm] + gamma-butyrobetaine [extracellular] + H2O [cytoplasm] -> ADP [cytoplasm] + gamma-butyrobetaine [cytoplasm] + H+ [cytoplasm] + phosphate [cytoplasm] | several | - | 525341.3.peg.1111 | -
D-gluconate transport via proton symport, reversible | D-gluconate [extracellular] + H+ [extracellular] <-> D-gluconate [cytoplasm] + H+ [cytoplasm] | several | - | 525341.3.peg.837 or 525341.3.peg.895 | -
D-glucose transport via ABC system | ATP [cytoplasm] + D-glucose [extracellular] + H2O [cytoplasm] -> ADP [cytoplasm] + D-glucose [cytoplasm] + H+ [cytoplasm] + phosphate [cytoplasm] | several | 3.6.3.17 | - | -
D-glucose transport in via proton symport | D-glucose [extracellular] + H+ [extracellular] -> D-glucose [cytoplasm] + H+ [cytoplasm] | several | - | 525341.3.peg.485 | -
L-glutamate transport via proton symport, reversible | L-glutamate [extracellular] + H+ [extracellular] <-> L-glutamate [cytoplasm] + H+ [cytoplasm] | several | - | 525341.3.peg.8 | -
Glycine betaine transport via ABC system | ATP [cytoplasm] + glycine betaine [extracellular] + H2O [cytoplasm] -> ADP [cytoplasm] + glycine betaine [cytoplasm] + H+ [cytoplasm] + phosphate [cytoplasm] | several | - | 525341.3.peg.1110 and 525341.3.peg.1111 | -
Glycerol Transport via Channel | Glycerol [cytoplasm] <-> Glycerol [extracellular] | several | - | 525341.3.peg.29 | -
Glycine Reversible Transport via Proton Symport | Glycine [extracellular] + H+ [extracellular] <-> Glycine [cytoplasm] + H+ [cytoplasm] | several | - | 525341.3.300_7.peg or 525341.3.755_7.peg | -
guanine transport in via proton symport | Guanine [extracellular] + H+ [extracellular] -> Guanine [cytoplasm] + H+ [cytoplasm] | several | - | - | -
H2O Transport via Diffusion | H2O [extracellular] <-> H2O [cytoplasm] | several | - | - | -
Mercury (Hg+2) ABC transporter | ATP [cytoplasm] + H2O [cytoplasm] + Hg2+ [cytoplasm] -> ADP [cytoplasm] + H+ [cytoplasm] + Hg2+ [extracellular] + phosphate [cytoplasm] | several | - | 525341.3.peg.1358 or 525341.3.peg.1632 | -
Transport of L-Histidine by Y+ Transporter | L-histidine [cytoplasm] <-> L-histidine [extracellular] | several | - | 525341.3.501_16.peg | -
Hydroxymethylpyrimidine transport via ABC | 4-Amino-5-hydroxymethyl-2-methylpyrimidine [extracellular] + ATP [cytoplasm] + H2O [cytoplasm] -> 4-Amino-5-hydroxymethyl-2-methylpyrimidine [cytoplasm] + ADP [cytoplasm] + H+ [cytoplasm] + phosphate [cytoplasm] | several | - | 525341.3.119_28.peg or 525341.3.120_29.peg or 525341.3.121_26.peg | -
Hydroxymethylpyrimidine transport via proton symporter | 4-Amino-5-hydroxymethyl-2-methylpyrimidine [extracellular] + H+ [extracellular] -> 4-Amino-5-hydroxymethyl-2-methylpyrimidine [cytoplasm] + H+ [cytoplasm] | several | - | 525341.3.1042.peg or 525341.3.1187.peg | -
L-isoleucine reversible transport via proton symport | H+ [extracellular] + L-isoleucine [extracellular] <-> H+ [cytoplasm] + L-isoleucine [cytoplasm] | several | - | 525341.3.peg.168 | -
Transport of L-Isoleucine  via Sodium Symport | L-isoleucine [extracellular] + Sodium [extracellular] -> L-isoleucine [cytoplasm] + Sodium [cytoplasm] | several | - | 525341.3.168_27.peg | -
Lactulose transport via proton symport | H+ [extracellular] + Lactulose [extracellular] <-> H+ [cytoplasm] + Lactulose [cytoplasm] | several | - | - | -
L-leucine reversible transport via proton symport | H+ [extracellular] + L-leucine [extracellular] <-> H+ [cytoplasm] + L-leucine [cytoplasm] | several | - | 525341.3.peg.168 | -
Transport of L-Leucine via Sodium Symport | L-leucine [extracellular] + Sodium [extracellular] -> L-leucine [cytoplasm] + Sodium [cytoplasm] | several | - | 525341.3.168_27.peg | -
L-Lactate Reversible Transport via Proton Symport | H+ [extracellular] + L-lactate [extracellular] <-> H+ [cytoplasm] + L-lactate [cytoplasm] | several | - | - | -
maltose transport via ABC system | ATP [cytoplasm] + H2O [cytoplasm] + Maltose [extracellular] -> ADP [cytoplasm] + H+ [cytoplasm] + Maltose [cytoplasm] + phosphate [cytoplasm] | several | 3.6.3.19 | - | -
mannotriose transport via ABC transporter | ATP [cytoplasm] + H2O [cytoplasm] + mannotriose (beta-1,4) [extracellular] -> ADP [cytoplasm] + H+ [cytoplasm] + mannotriose (beta-1,4) [cytoplasm] + phosphate [cytoplasm] | several | - | - | -
melibiose transport via ABC system (import) | ATP [cytoplasm] + H2O [cytoplasm] + Melibiose [extracellular] -> ADP [cytoplasm] + H+ [cytoplasm] + Melibiose [cytoplasm] + phosphate [cytoplasm] | several | - | - | -
D-methionine transport via ABC system | ATP [cytoplasm] + H2O [cytoplasm] + D-Methionine [extracellular] -> ADP [cytoplasm] + H+ [cytoplasm] + D-Methionine [cytoplasm] + phosphate [cytoplasm] | several | - | (525341.3.peg.1103 and 525341.3.peg.1105) or (525341.3.peg.1105 and 525341.3.peg.1196) or (525341.3.peg.1105 and 525341.3.peg.1840) | -
L-methionine S-oxide transport via ABC system | ATP [cytoplasm] + H2O [cytoplasm] + L-Methionine Sulfoxide [extracellular] -> ADP [cytoplasm] + H+ [cytoplasm] + L-Methionine Sulfoxide [cytoplasm] + phosphate [cytoplasm] | several | - | (525341.3.peg.1103 and 525341.3.peg.1105) or (525341.3.peg.1105 and 525341.3.peg.1196) or (525341.3.peg.1105 and 525341.3.peg.1840) | -
L-methionine R-oxide transport via ABC system | ATP [cytoplasm] + H2O [cytoplasm] + L-methionine-R-sulfoxide [extracellular] -> ADP [cytoplasm] + H+ [cytoplasm] + L-methionine-R-sulfoxide [cytoplasm] + phosphate [cytoplasm] | several | - | (525341.3.peg.1103 and 525341.3.peg.1105) or (525341.3.peg.1105 and 525341.3.peg.1196) or (525341.3.peg.1105 and 525341.3.peg.1840) | -
L-methionine transport via ABC system | ATP [cytoplasm] + H2O [cytoplasm] + L-methionine [extracellular] -> ADP [cytoplasm] + H+ [cytoplasm] + L-methionine [cytoplasm] + phosphate [cytoplasm] | several | - | 525341.3.1103_25.peg or 525341.3.1104_23.peg or 525341.3.1105_24.peg or 525341.3.1196_25.peg or 525341.3.1840_25.peg | -
magnesium transport via ABC system | ATP [cytoplasm] + H2O [cytoplasm] + magnesium [extracellular] -> ADP [cytoplasm] + H+ [cytoplasm] + magnesium [cytoplasm] + phosphate [cytoplasm] | several | 3.6.3.2 | - | -
manganese transport in via proton symport | H+ [extracellular] + Mn2+ [extracellular] -> H+ [cytoplasm] + Mn2+ [cytoplasm] | several | - | 525341.3.peg.353 or 525341.3.peg.604 | -
Transport of Thf, Extracellular | 5-Methyltetrahydrofolate [cytoplasm] -> 5-Methyltetrahydrofolate [extracellular] | several | - | - | -
Nicotinic acid transport by proton symport reversible | H+ [cytoplasm] + Nicotinate [cytoplasm] <-> H+ [extracellular] + Nicotinate [extracellular] | several | - | - | -
Sodium Proton Antiporter (H:Na Is 1:1) | H+ [extracellular] + Sodium [cytoplasm] <-> H+ [cytoplasm] + Sodium [extracellular] | several | - | 525341.3.peg.117 or 525341.3.peg.117 | -
Transport of Ammonium ion | Ammonium [extracellular] <-> Ammonium [cytoplasm] | several | 3.2.1.18 | - | -
nitrate transport in via nitrite antiport | Nitrite [cytoplasm] + Nitrate [extracellular] -> Nitrite [extracellular] + Nitrate [cytoplasm] | several | - | 525341.3.1597_11.peg | -
O2 Transport (Diffusion) | O2 [extracellular] <-> O2 [cytoplasm] | several | - | - | -
Lead (Pb+2) ABC transporter | ATP [cytoplasm] + H2O [cytoplasm] + Lead [cytoplasm] -> ADP [cytoplasm] + H+ [cytoplasm] + Lead [extracellular] + phosphate [cytoplasm] | several | - | 525341.3.peg.1358 or 525341.3.peg.1632 | -
L-phenylalanine reversible transport via proton symport | H+ [extracellular] + L-phenylalanine [extracellular] <-> H+ [cytoplasm] + L-phenylalanine [cytoplasm] | several | - | - | -
phosphate transport via ABC system | ATP [cytoplasm] + H2O [cytoplasm] + phosphate [extracellular] -> ADP [cytoplasm] + H+ [cytoplasm] + 2 phosphate [cytoplasm] | several | 3.6.3.27 | 525341.3.peg.1540 and 525341.3.peg.1541 and 525341.3.peg.1542 and 525341.3.peg.1543 | -
Pantothenate transport via ECF transporter | ATP [cytoplasm] + H2O [cytoplasm] + (R)-Pantothenate [extracellular] -> ADP [cytoplasm] + H+ [cytoplasm] + phosphate [cytoplasm] + (R)-Pantothenate [cytoplasm] | several | - | 525341.3.1642.peg | -
Propanal transport in via proton symport | H+ [extracellular] + Propanal [extracellular] <-> H+ [cytoplasm] + Propanal [cytoplasm] | several | - | - | -
Propanol transport via proton symport, reversible | H+ [extracellular] + 1-Propanol [extracellular] <-> H+ [cytoplasm] + 1-Propanol [cytoplasm] | several | - | - | -
L-proline transport via ABC system | ATP [cytoplasm] + H2O [cytoplasm] + L-proline [extracellular] -> ADP [cytoplasm] + H+ [cytoplasm] + phosphate [cytoplasm] + L-proline [cytoplasm] | several | - | 525341.3.peg.1110 | -
Putrescine-ABC transport | ATP [cytoplasm] + H2O [cytoplasm] + Putrescine [extracellular] -> ADP [cytoplasm] + H+ [cytoplasm] + phosphate [cytoplasm] + Putrescine [cytoplasm] | several | 3.6.3.31 | 525341.3.peg.135 and 525341.3.peg.136 and 525341.3.peg.137 and 525341.3.peg.138 | -
Pyridoxine transport via ECF transporter | ATP [cytoplasm] + H2O [cytoplasm] + Pyridoxine [extracellular] -> ADP [cytoplasm] + H+ [cytoplasm] + phosphate [cytoplasm] + Pyridoxine [cytoplasm] | several | - | - | -
Transport of Pyridoxal | Pyridoxal [extracellular] <-> Pyridoxal [cytoplasm] | several | - | - | -
raffinose transport via ABC system (import) | ATP [cytoplasm] + H2O [cytoplasm] + Raffinose [extracellular] -> ADP [cytoplasm] + H+ [cytoplasm] + phosphate [cytoplasm] + Raffinose [cytoplasm] | several | - | - | -
riboflavin transport in via proton symport reversible | H+ [extracellular] + Riboflavin [extracellular] <-> H+ [cytoplasm] + Riboflavin [cytoplasm] | several | - | 525341.3.peg.906 | -
Riboflavin Transport (ATP Dependent) | ATP [cytoplasm] + H2O [cytoplasm] + Riboflavin [extracellular] -> ADP [cytoplasm] + H+ [cytoplasm] + phosphate [cytoplasm] + Riboflavin [cytoplasm] | several | - | 525341.3.906.peg | -
L-serine reversible transport via proton symport | H+ [extracellular] + L-serine [extracellular] <-> H+ [cytoplasm] + L-serine [cytoplasm] | several | - | 525341.3.peg.300 or 525341.3.peg.755 | -
sulfate transport in via proton symport | H+ [extracellular] + sulfate [extracellular] <-> H+ [cytoplasm] + sulfate [cytoplasm] | several | - | - | -
spermidine transport via ABC system | ATP [cytoplasm] + H2O [cytoplasm] + Spermidine [extracellular] -> ADP [cytoplasm] + H+ [cytoplasm] + phosphate [cytoplasm] + Spermidine [cytoplasm] | several | 3.6.3.31 | 525341.3.peg.135 and 525341.3.peg.136 and 525341.3.peg.137 and 525341.3.peg.138 | -
stachyose transport via ABC system (import) | ATP [cytoplasm] + H2O [cytoplasm] + Stachyose [extracellular] -> ADP [cytoplasm] + H+ [cytoplasm] + phosphate [cytoplasm] + Stachyose [cytoplasm] | several | - | - | -
succinate transport via proton symport | H+ [extracellular] + Succinate [extracellular] <-> H+ [cytoplasm] + Succinate [cytoplasm] | several | - | - | -
sucrose transport in via proton symport | H+ [extracellular] + Sucrose [extracellular] -> H+ [cytoplasm] + Sucrose [cytoplasm] | several | - | - | -
Tetrahydrofolate secretion | 5,6,7,8-Tetrahydrofolate [cytoplasm] -> 5,6,7,8-Tetrahydrofolate [extracellular] | several | - | - | -
L-threonine reversible transport via proton symport | H+ [extracellular] + L-threonine [extracellular] <-> H+ [cytoplasm] + L-threonine [cytoplasm] | several | - | - | -
L-tryptophan reversible transport via proton symport | H+ [extracellular] + L-tryptophan [extracellular] <-> H+ [cytoplasm] + L-tryptophan [cytoplasm] | several | - | - | -
L-tyrosine reversible transport via proton symport | H+ [extracellular] + L-tyrosine [extracellular] <-> H+ [cytoplasm] + L-tyrosine [cytoplasm] | several | - | - | -
uracil transport in via proton symport | H+ [extracellular] + uracil [extracellular] -> H+ [cytoplasm] + uracil [cytoplasm] | several | - | 525341.3.peg.1889 | -
L-valine reversible transport via proton symport | H+ [extracellular] + L-valine [extracellular] <-> H+ [cytoplasm] + L-valine [cytoplasm] | several | - | 525341.3.peg.168 | -
L-Valine Transport in via Sodium Symport | Sodium [extracellular] + L-valine [extracellular] -> Sodium [cytoplasm] + L-valine [cytoplasm] | several | - | 525341.3.168_27.peg | -
xanthine transport in via proton symport | H+ [extracellular] + Xanthine [extracellular] -> H+ [cytoplasm] + Xanthine [cytoplasm] | several | - | 525341.3.145.peg | -
D-Xylose Reversible Transport | aldehydo-D-xylose [extracellular] <-> aldehydo-D-xylose [cytoplasm] | several | - | 525341.3.peg.1785 | -
Major Facilitator (Mfs) Tcdb:2.A.18.6.3 | L-glutamate [extracellular] + Sodium [extracellular] -> L-glutamate [cytoplasm] + Sodium [cytoplasm] | several | - | 525341.3.peg.8 | -
Major Facilitator(MFS) TCDB:2.A.1.14.6 | Chloride [extracellular] <-> Chloride [cytoplasm] | several | - | 525341.3.peg.1465 | -
7-Aminoclonazepam transport, reversible, hypothetical reaction | 7-Aminoclonazepam [extracellular] <-> 7-Aminoclonazepam [cytoplasm] | several | - | - | -
7-Amino Nitrozepam transport, reversible, hypothetical reaction | 7-Amino Nitrozepam [extracellular] <-> 7-Amino Nitrozepam [cytoplasm] | several | - | - | -
Chloramphenicol transport, reversible, hypothetical reaction | Chloramphenicol [extracellular] <-> Chloramphenicol [cytoplasm] | several | - | - | -
Clonazepam transport, reversible, hypothetical reaction | Clonazepam [extracellular] <-> Clonazepam [cytoplasm] | several | - | - | -
Nitrosochloramphenicol transport, reversible, hypothetical reaction | Nitrosochloramphenicol [extracellular] <-> Nitrosochloramphenicol [cytoplasm] | several | - | - | -
Nitrazepam transport, reversible, hypothetical reaction | Nitrazepam, Benzalin, Neozepam [extracellular] <-> Nitrazepam, Benzalin, Neozepam [cytoplasm] | several | - | - | -
Adenosylcobalamin transport via ABC system | Adenosylcobalamin [extracellular] + ATP [cytoplasm] + H2O [cytoplasm] -> Adenosylcobalamin [cytoplasm] + ADP [cytoplasm] + H+ [cytoplasm] + phosphate [cytoplasm] | several | - | 525341.3.88_58.peg | -
Release of B12 by SIMPle Diffusion | Adenosylcobalamin [cytoplasm] -> Adenosylcobalamin [extracellular] | several | - | - | -
Copper transport via ABC system | ATP [cytoplasm] + Cu2+ [extracellular] + H2O [cytoplasm] -> ADP [cytoplasm] + Cu2+ [cytoplasm] + H+ [cytoplasm] + phosphate [cytoplasm] | several | 3.6.3.4 | 525341.3.peg.1358 or 525341.3.peg.1632 | -
Copper export via ATPase | ATP [cytoplasm] + Cu2+ [cytoplasm] + H2O [cytoplasm] -> ADP [cytoplasm] + Cu2+ [extracellular] + H+ [cytoplasm] + phosphate [cytoplasm] | several | 3.6.3, 3.6.3.4 | 525341.3.peg.1358 or 525341.3.peg.1632 | -
D-ribose transport out via ABC system | ATP [cytoplasm] + H2O [cytoplasm] + D-ribose [cytoplasm] -> ADP [cytoplasm] + H+ [cytoplasm] + phosphate [cytoplasm] + D-ribose [extracellular] | several | - | 525341.3.peg.486 | -
D-ribose transport via ABC system | ATP [cytoplasm] + H2O [cytoplasm] + D-ribose [extracellular] -> ADP [cytoplasm] + H+ [cytoplasm] + phosphate [cytoplasm] + D-ribose [cytoplasm] | several | 3.6.3.17 | 525341.3.peg.486 | -

Subsystem: Transport, extracellular